One subsystem of AGORA 1.03 Proteus mirabilis ATCC 29906, a genome-scale metabolic model of Proteus mirabilis ATCC 29906: 5 reactions and 5 genes.

1. beta-glucoside kinase, cellobiose kinase
   ATP + cellobiose → 6-Phospho-beta-D-glucosyl-(1,4)-D-glucose + ADP + H+  (cytosol)
   Genes: g.2021.peg.2881

2. beta-fructofuranosidase, EC 3.2.1.26
   H2O + Sucrose 6-phosphate → D-Fructose + D-Glucose 6-phosphate  (cytosol)
   Genes: g.2021.peg.327

3. trehalose 6-phosphate:phosphate b-D-glucosyltransferase
   phosphate + alpha,alpha-Trehalose 6-phosphate ⇌ D-Glucose 1-phosphate + D-Glucose 6-phosphate  (cytosol)
   Genes: g.2021.peg.669

4. 3 phospho D glyceroyl phosphate alpha D glucose 1 phosphate 6 phosphotransferase
   3-Phospho-D-glyceroyl phosphate + D-Glucose 1-phosphate ⇌ 3-Phospho-D-glycerate + Alpha-D-Glucose 1,6-bisphosphate  (cytosol)
   Genes: g.2021.peg.2297

5. UDPglucose Pyrophosphohydrolase, EC 3.6.1.45, 3.6.1.8, 3.6.1.9
   H2O + UDPglucose → D-Glucose 1-phosphate + 2 H+ + UMP  (cytosol)
   Genes: g.2021.peg.314

Genes: g.2021.peg.2881, g.2021.peg.327, g.2021.peg.2297, g.2021.peg.669, g.2021.peg.314

Subsystem: Starch and sucrose metabolism